Drug metabolism - cytochrome P450 in Faucicola osloensis
Subsystem of 34062.31 (emmamglass/PATHGENN), a genome-scale metabolic model of Faucicola osloensis. It holds 4 reactions and 12 genes.
The model file names no subsystems; reactions are grouped by the subsystem or pathway that their identifiers have in BiGG, VMH, KEGG or MetaCyc, so a group may be only a fragment of its pathway.
Gene identifiers with a prefix, such as ads:FPL17_06590, appear to be sequence matches in KEGG and can belong to other species.

- 2-Phenyl-1,3-propanediol monocarbamate + NAD <-> 3-Carbamoyl-2-phenylpropionaldehyde + NADH + H+ in the cytosol. 2-phenyl-1,3-propanediol monocarbamate:NAD+ oxidoreductase (EC 1.1.1.1), encoded by ads:FPL17_06590 or cuu:BKK79_15640 or pspg:AK823_09560 or scl:sce0475 or reh:H16_B1699 or mos:AXE82_08300.
- 4-Hydroxy-5-phenyltetrahydro-1,3-oxazin-2-one + NAD -> 5-Phenyl-1,3-oxazinane-2,4-dione + NADH + H+ in the cytosol. 4-hydroxy-5-phenyltetrahydro-1,3-oxazin-2-one:NAD+ oxidoreductase (EC 1.1.1.1), encoded by ads:FPL17_06590 or cuu:BKK79_15640 or pspg:AK823_09560 or scl:sce0475 or reh:H16_B1699 or mos:AXE82_08300.
- Aldophosphamide + NADH + H+ <-> Alcophosphamide + NAD in the cytosol. alcophosphamide:NAD+ oxidoreductase (EC 1.1.1.1), encoded by ads:FPL17_06590 or cuu:BKK79_15640 or pspg:AK823_09560 or scl:sce0475 or reh:H16_B1699 or mos:AXE82_08300.
- GSH + Aldophosphamide <-> 4-Glutathionyl cyclophosphamide + H2O in the cytosol. 4-Glutathionyl Cyclophosphamide Hydrolase (EC 2.5.1.18), encoded by sphk:SKP52_21670 or mos:AXE82_00790 or mos:AXE82_01375 or app:CAP2UW1_3233 or non:NOS3756_48210 or sjp:SJA_C1-19860.